One subsystem of bin_003 (David-Lee86/min-com-choc), a genome-scale metabolic model of an organism or community that the file does not name: 7 reactions and 13 genes.

1. RXN-15122
   L-threonine => (2Z)-2-aminobut-2-enoate + H2O + H+  (cytosol)

2. RXN-15121
   (2Z)-2-aminobut-2-enoate => 2-iminobutanoate  (cytosol)

3. RXN-15123
   2-iminobutanoate + H2O + H+ => 2-oxobutanoate + ammonium  (cytosol)
   Genes: (bin_003_contig12_309565_309696_+) or (bin_003_contig5_91070_91456_+) or (bin_003_contig7_167609_168001_+) or (bin_003_contig12_309359_309544_+)

4. 2-aceto-2-hydroxy-butyrate synthase
   H+ + pyruvate + 2-oxobutanoate => (S)-2-aceto-2-hydroxybutanoate + CO2  (cytosol)
   Genes: (bin_003_contig4_59549_60040_+) or (bin_003_contig11_7240_8886_+) or (bin_003_contig4_57823_58296_+) or (bin_003_contig11_8883_9140_+) or (bin_003_contig4_58293_59546_+)

5. ketol-acid reductoisomerase (2-Acetolactate)
   H+ + (S)-2-aceto-2-hydroxybutanoate + NADPH => (R)-2,3-dihydroxy-3-methylpentanoate + NADP+  (cytosol)
   Genes: bin_003_contig11_14596_16071_+

6. 2,3-Dihydroxy-3-methylvalerate dehydratase
   (R)-2,3-dihydroxy-3-methylpentanoate => (3S)-3-methyl-2-oxopentanoate + H2O  (cytosol)
   Genes: (bin_003_contig11_10150_11535_+) or (bin_003_contig11_11613_11999_+)

7. L-Isoleucine:2-oxoglutarate aminotransferase
   L-glutamate + (3S)-3-methyl-2-oxopentanoate => L-isoleucine + 2-oxoglutarate  (cytosol)
   Genes: bin_003_contig11_9159_10088_+

Genes: bin_003_contig11_9159_10088_+, bin_003_contig4_59549_60040_+, bin_003_contig11_7240_8886_+, bin_003_contig4_57823_58296_+, bin_003_contig11_8883_9140_+, bin_003_contig4_58293_59546_+, bin_003_contig11_14596_16071_+, bin_003_contig12_309565_309696_+, bin_003_contig5_91070_91456_+, bin_003_contig7_167609_168001_+, bin_003_contig12_309359_309544_+, bin_003_contig11_10150_11535_+, bin_003_contig11_11613_11999_+

Subsystem: L-isoleucine biosynthesis I (from threonine)